Stickland Reaction in an organism or community that the file does not name
Subsystem of CL_bin_4_pep (JianfengLiu1/Biohydrogen_GEMs_iMeta), a genome-scale metabolic model of an organism or community that the file does not name. It holds 5 reactions and 1 gene.
The model file names no subsystems; reactions are grouped by the subsystem or pathway that their identifiers have in BiGG, VMH, KEGG or MetaCyc, so a group may be only a fragment of its pathway.

1. IPPT
   ADP + Propanoyl phosphate <-> ATP + Isovalerate  (cytosol)

2. SR5
   Glycine betaine + Phosphate + Reduced thioredoxin + H+ -> Acetyl phosphate + H2O + Trimethylamine + Oxidized thioredoxin  (cytosol)

3. VOR2bE
   3-Methyl-2-oxobutanoate + CoA + Oxidized ferredoxin -> CO2 + Reduced ferredoxin + H+ + Isobutyryl-CoA  (cytosol)
   Genes: CL_bin_4_GM000053

4. PIBT
   Isobutyryl-CoA + Phosphate -> CoA + Isobutanoylphosphate  (cytosol)

5. SR3
   ADP + H+ + Isobutanoylphosphate -> ATP + Isobutyric acid  (cytosol)